Path2Models BMID000000140609: Ascorbate and aldarate metabolism
Organism: Corynebacterium kroppenstedtii (strain DSM 44385 / CCUG 35717)
1 reaction and 2 genes.
The model assigns no subsystems; reactions are grouped by the KEGG pathway of their KEGG reaction, so a group may be only a fragment of its pathway. Arrows are two-way because the pipeline did not curate directions.

reaction | equation | compartment | EC | gene rule | PMID
MNXR24865_i: UDP-glucose:NAD+ 6-oxidoreductase | H2O + UDP-D-glucose(2-) + 2 NAD(+) <=> 3 H(+) + 2 NADH(2-) + UDP-alpha-D-glucuronate(3-) | intracellular | 1.1.1.22 | CKROP_RS01315 or MetaCyc_GI7D_270_MONOMER | -

Genes: CKROP_RS01315, MetaCyc_GI7D_270_MONOMER